SRR22360839_bin.3 (ParkinsonLab/Chicken_microbiome): NAD salvage pathway I (PNC VI cycle)
Organism: an organism or community that the file does not name
4 reactions and 2 genes.

1. NAD+ phosphohydrolase, EC 3.6.1.23, 3.6.1.9, 3.6.1.19
   H2O + NAD → 2 H+ + AMP + Nicotinamide ribonucleotide  (cytosol)
   Genes: k141_14681_1220_474

2. Nicotinate D-ribonucleotide:diphosphate phosphoribosyltransferase, EC 6.3.4.21, 2.4.2.11
   PRPP + Niacin → PPi + Nicotinate ribonucleotide  (cytosol)
   Genes: k141_22586_1_1296

3. Deamino-NAD+ nucleotidohydrolase, EC 3.6.1.23, 3.6.1.9, 3.6.1.19
   H2O + Deamido-NAD → 2 H+ + AMP + Nicotinate ribonucleotide  (cytosol)
   Genes: k141_14681_1220_474

4. nicotinic acid mononucleotide pyrophosphorylase, EC 6.3.4.21, 2.4.2.11
   H2O + ATP + PRPP + Niacin → PPi + Phosphate + H+ + ADP + Nicotinate ribonucleotide  (cytosol)
   Genes: k141_22586_1_1296